Nucleotide metabolism - Bradyrhizobium genosp. L
KEGG pathway bgk01232
Organism: Bradyrhizobium genosp. L (Prokaryotes > Bacteria > Alphaproteobacteria > Bradyrhizobium)
Derived from the reference map by orthology, which does not show that the pathway is active here.
Class: Pathway map

Guanine ribonucleotide biosynthesis, IMP => GDP,GTP (module M00050, complete in this genome)
(1) IMP => Xanthosine 5'-phosphate. IMP + NAD+ + H2O <=> Xanthosine 5'-phosphate + NADH + H+ (R01130, EC 1.1.1.205). Catalysed by IMP dehydrogenase: guaB (IC762_15360).
(2) Xanthosine 5'-phosphate => GMP. ATP + Xanthosine 5'-phosphate + Ammonia <=> AMP + Diphosphate + GMP (R01230, EC 6.3.5.2). Catalysed by GMP synthase (glutamine-hydrolysing): IC762_01395, guaA (IC762_15420). Alternatively: ATP + Xanthosine 5'-phosphate + L-Glutamine + H2O <=> AMP + Diphosphate + GMP + L-Glutamate (R01231, EC 6.3.5.2). Catalysed by GMP synthase (glutamine-hydrolysing): IC762_01395, guaA.
(3) GMP <=> GDP. ATP + GMP <=> ADP + GDP (R00332, EC 2.7.4.8). Catalysed by guanylate kinase: gmk (IC762_15950).
(4) GDP <=> GTP. ATP + GDP <=> ADP + GTP (R00330, EC 2.7.4.6). Catalysed by nucleoside-diphosphate kinase: ndk (IC762_16030).

Pyrimidine ribonucleotide biosynthesis, UMP => UDP/UTP,CDP/CTP (module M00052, complete in this genome)
(1) UMP <=> UDP. ATP + UMP <=> ADP + UDP (R00158, EC 2.7.4.22). Catalysed by uridylate kinase: IC762_19800.
(2) UDP <=> UTP. ATP + UDP <=> ADP + UTP (R00156, EC 2.7.4.6). Catalysed by nucleoside-diphosphate kinase: ndk.
(3) UTP => CTP. ATP + UTP + Ammonia <=> ADP + Orthophosphate + CTP (R00571, EC 6.3.4.2). Catalysed by CTP synthase: IC762_19490. Alternatively: ATP + UTP + L-Glutamine + H2O <=> ADP + Orthophosphate + CTP + L-Glutamate (R00573, EC 6.3.4.2). Catalysed by CTP synthase: IC762_19490.
(4) CTP <=> CDP. ATP + CDP <=> ADP + CTP (R00570, EC 2.7.4.6). Catalysed by nucleoside-diphosphate kinase: ndk.

Adenine ribonucleotide degradation, AMP => Urate (module M00958, complete in this genome)
(1) AMP => IMP. Reaction R00181. No gene is listed for this step.
(2) IMP => Inosine. IMP + H2O <=> Inosine + Orthophosphate (R01126, EC 3.1.3.5). Catalysed by 5'-nucleotidase: IC762_09585; 5'/3'-nucleotidase: surE (IC762_19255).
(3) From the substrate of step 1: AMP => Adenosine. AMP + H2O <=> Adenosine + Orthophosphate (R00183, EC 3.1.3.5). Catalysed by 5'-nucleotidase: IC762_09585; 5'/3'-nucleotidase: surE.
(4) Adenosine => Inosine. Adenosine + H2O <=> Inosine + Ammonia (R01560, EC 3.5.4.4). Catalysed by purine-nucleoside/S-methyl-5'-thioadenosine phosphorylase / adenosine deaminase: pgeF (IC762_06845).
(5) Inosine <=> Hypoxanthine. Inosine + Orthophosphate <=> Hypoxanthine + alpha-D-Ribose 1-phosphate (R01863, EC 2.4.2.1). Catalysed by purine-nucleoside/S-methyl-5'-thioadenosine phosphorylase / adenosine deaminase: pgeF.
(6) Hypoxanthine => Xanthine. Hypoxanthine + NAD+ + H2O <=> Xanthine + NADH + H+ (R01768, EC 1.17.1.4). Catalysed by xanthine dehydrogenase YagR molybdenum-binding subunit: IC762_09605, IC762_27855; xanthine dehydrogenase YagS FAD-binding subunit: IC762_07020, IC762_09600, IC762_27860; xanthine dehydrogenase YagT iron-sulfur-binding subunit: paoA (IC762_09595), IC762_27865.
(7) Xanthine => Urate. Xanthine + NAD+ + H2O <=> Urate + NADH + H+ (R02103, EC 1.17.1.4). Catalysed by xanthine dehydrogenase YagR molybdenum-binding subunit: IC762_09605, IC762_27855; xanthine dehydrogenase YagS FAD-binding subunit: IC762_07020, IC762_09600, IC762_27860; xanthine dehydrogenase YagT iron-sulfur-binding subunit: paoA, IC762_27865.

Adenine ribonucleotide biosynthesis, IMP => ADP,ATP (module M00049, complete in this genome)
(1) IMP => N6-(1,2-Dicarboxyethyl)-AMP. GTP + IMP + L-Aspartate <=> GDP + Orthophosphate + N6-(1,2-Dicarboxyethyl)-AMP (R01135, EC 6.3.4.4). Catalysed by adenylosuccinate synthase: IC762_28940.
(2) N6-(1,2-Dicarboxyethyl)-AMP => AMP. N6-(1,2-Dicarboxyethyl)-AMP <=> Fumarate + AMP (R01083, EC 4.3.2.2). Catalysed by adenylosuccinate lyase: IC762_23500.
(3) AMP <=> ADP. ATP + AMP <=> 2 ADP (R00127, EC 2.7.4.3). Catalysed by adenylate kinase: IC762_21885.
(4) ADP <=> ATP. ATP + NDP <=> ADP + Nucleoside triphosphate (R00331, EC 2.7.4.6). Catalysed by nucleoside-diphosphate kinase: ndk.

Deoxyribonucleotide biosynthesis, ADP/GDP/CDP/UDP => dATP/dGTP/dCTP/dUTP (module M00053, partly present)
(1) ADP => dADP. dADP + Thioredoxin disulfide + H2O <=> Thioredoxin + ADP (R02017, EC 1.17.4.1). Catalysed by ribonucleoside-diphosphate reductase alpha chain: IC762_16640.
(2) dADP <=> dATP. ATP + dADP <=> ADP + dATP (R01137, EC 2.7.4.6). Catalysed by nucleoside-diphosphate kinase: ndk.
(3) New starting compound: GDP => dGDP. dGDP + Thioredoxin disulfide + H2O <=> GDP + Thioredoxin (R02019, EC 1.17.4.1). Catalysed by ribonucleoside-diphosphate reductase alpha chain: IC762_16640.
(4) dGDP <=> dGTP. ATP + dGDP <=> ADP + dGTP (R01857, EC 2.7.4.6). Catalysed by nucleoside-diphosphate kinase: ndk.
(5) New starting compound: CDP => dCDP. dCDP + Thioredoxin disulfide + H2O <=> Thioredoxin + CDP (R02024, EC 1.17.4.1). Catalysed by ribonucleoside-diphosphate reductase alpha chain: IC762_16640.
(6) dCDP <=> dCTP. ATP + dCDP <=> ADP + dCTP (R02326, EC 2.7.4.6). Catalysed by nucleoside-diphosphate kinase: ndk.
(7) New starting compound: UDP <=> dUDP. dUDP + Thioredoxin disulfide + H2O <=> Thioredoxin + UDP (R02018, EC 1.17.4.1). Catalysed by ribonucleoside-diphosphate reductase alpha chain: IC762_16640.
(8) dUDP <=> dUTP. ATP + dUDP <=> ADP + dUTP (R02331, EC 2.7.4.6). Catalysed by nucleoside-diphosphate kinase: ndk.

Pyrimidine deoxyribonucleotide biosynthesis, UDP => dTTP (module M00938, partly present)
(1) UDP <=> dUDP. Reaction R02018 (IC762_16640), as in step 7 of module M00053.
(2) dUDP <=> dUTP. Reaction R02331 (ndk), as in step 8 of module M00053.
(3) dUTP => dUMP. dUTP + H2O <=> dUMP + Diphosphate (R02100, EC 3.6.1.23). Catalysed by dUTP diphosphatase: dut (IC762_00325).
(4) dUMP => dTMP. dUMP + 5,10-Methylenetetrahydrofolate <=> Dihydrofolate + dTMP (R02101, EC 2.1.1.45). Catalysed by thymidylate synthase: IC762_26370.
(5) dTMP => dTDP. ATP + dTMP <=> ADP + dTDP (R02094, EC 2.7.4.9). Catalysed by dTMP kinase: IC762_18455.
(6) dTDP <=> dTTP. ATP + dTDP <=> ADP + dTTP (R02093, EC 2.7.4.6). Catalysed by nucleoside-diphosphate kinase: ndk.

Guanine ribonucleotide degradation, GMP => Urate (module M00959, partly present)
(1) GMP => Guanosine. GMP + H2O <=> Guanosine + Orthophosphate (R01227, EC 3.1.3.5). Catalysed by 5'-nucleotidase: IC762_09585; 5'/3'-nucleotidase: surE.
(2) Guanosine <=> Guanine. Guanosine + Orthophosphate <=> Guanine + alpha-D-Ribose 1-phosphate (R02147, EC 2.4.2.1). Catalysed by purine-nucleoside/S-methyl-5'-thioadenosine phosphorylase / adenosine deaminase: pgeF.
(3) Guanine => Xanthine. Reaction R01676. No gene is listed for this step.
(4) Xanthine => Urate. Reaction R02103 (IC762_09605, IC762_27855, IC762_07020, IC762_09600, IC762_27860, paoA, IC762_27865), as in step 7 of module M00958.

Further reactions
- AMP => Adenine. AMP + H2O <=> Adenine + D-Ribose 5-phosphate (R00182, EC 3.2.2.4). Catalysed by AMP nucleosidase: IC762_23160.
- Adenine <=> AMP. AMP + Diphosphate <=> Adenine + 5-Phospho-alpha-D-ribose 1-diphosphate (R00190, EC 2.4.2.7). Catalysed by adenine phosphoribosyltransferase: IC762_08690.
- dGTP => Deoxyguanosine. dGTP + H2O <=> Deoxyguanosine + Triphosphate (R01856, EC 3.1.5.1). Catalysed by dGTPase: IC762_19310.
- dGMP => Deoxyguanosine. dGMP + H2O <=> Deoxyguanosine + Orthophosphate (R01968, EC 3.1.3.5, 3.1.3.89). Catalysed by 5'-nucleotidase: IC762_09585; 5'/3'-nucleotidase: surE; 5'-nucleotidase: IC762_27180.
- Guanine => GMP. GMP + Diphosphate <=> Guanine + 5-Phospho-alpha-D-ribose 1-diphosphate (R01229, EC 2.4.2.22). Catalysed by xanthine phosphoribosyltransferase: gpt (IC762_23080).
- dGMP <=> dGDP. ATP + dGMP <=> ADP + dGDP (R02090, EC 2.7.4.8). Catalysed by guanylate kinase: gmk.
- UMP => Uridine. UMP + H2O <=> Uridine + Orthophosphate (R00963, EC 3.1.3.5). Catalysed by 5'-nucleotidase: IC762_09585; 5'/3'-nucleotidase: surE.
- CMP => Cytidine. CMP + H2O <=> Cytidine + Orthophosphate (R00511, EC 3.1.3.5). Catalysed by 5'-nucleotidase: IC762_09585; 5'/3'-nucleotidase: surE.
- CMP <=> CDP. ATP + CMP <=> ADP + CDP (R00512, EC 2.7.4.25). Catalysed by CMP/dCMP kinase: IC762_00420.
- dUMP => dUDP. ATP + dUMP <=> ADP + dUDP (R02098, EC 2.7.4.9). Catalysed by dTMP kinase: IC762_18455.
- dUMP => Deoxyuridine. dUMP + H2O <=> Deoxyuridine + Orthophosphate (R02102, EC 3.1.3.5, 3.1.3.89). Catalysed by 5'-nucleotidase: IC762_09585; 5'/3'-nucleotidase: surE; 5'-nucleotidase: IC762_27180.
- dCMP => Deoxycytidine. dCMP + H2O <=> Deoxycytidine + Orthophosphate (R01664, EC 3.1.3.5, 3.1.3.89). Catalysed by 5'-nucleotidase: IC762_09585; 5'/3'-nucleotidase: surE; 5'-nucleotidase: IC762_27180.
- dCMP <=> dCDP. ATP + dCMP <=> ADP + dCDP (R01665, EC 2.7.4.25). Catalysed by CMP/dCMP kinase: IC762_00420.
- dCTP => dUTP. dCTP + H2O <=> dUTP + Ammonia (R02325, EC 3.5.4.13). Catalysed by dCTP deaminase: IC762_33850.
- dTMP => Thymidine. dTMP + H2O <=> Thymidine + Orthophosphate (R01569, EC 3.1.3.5, 3.1.3.89). Catalysed by 5'-nucleotidase: IC762_09585; 5'/3'-nucleotidase: surE; 5'-nucleotidase: IC762_27180.
- dTTP => dTMP. dTTP + H2O <=> dTMP + Diphosphate (R11323, EC 3.6.1.9, 3.6.1.-). Catalysed by nucleoside triphosphate diphosphatase: mazG (IC762_18355); nucleoside triphosphate pyrophosphatase: IC762_00960, IC762_04125.
- Adenosine <=> Adenine. Adenosine + Orthophosphate <=> Adenine + alpha-D-Ribose 1-phosphate (R01561, EC 2.4.2.1). Catalysed by purine-nucleoside/S-methyl-5'-thioadenosine phosphorylase / adenosine deaminase: pgeF.
- Xanthine => Xanthosine 5'-phosphate. Xanthosine 5'-phosphate + Diphosphate <=> Xanthine + 5-Phospho-alpha-D-ribose 1-diphosphate (R02142, EC 2.4.2.22). Catalysed by xanthine phosphoribosyltransferase: gpt.
- Xanthosine 5'-phosphate => Xanthosine. Xanthosine 5'-phosphate + H2O <=> Xanthosine + Orthophosphate (R02719, EC 3.1.3.5). Catalysed by 5'-nucleotidase: IC762_09585; 5'/3'-nucleotidase: surE.
- ATP => AMP. ATP + H2O <=> AMP + Diphosphate (R00087, EC 3.6.1.9). Catalysed by nucleoside triphosphate diphosphatase: mazG.
- GTP => GMP. GTP + H2O <=> GMP + Diphosphate (R00426, EC 3.6.1.9). Catalysed by nucleoside triphosphate diphosphatase: mazG.
- UTP => UMP. UTP + H2O <=> UMP + Diphosphate (R00662, EC 3.6.1.9, 3.6.1.-). Catalysed by nucleoside triphosphate diphosphatase: mazG; nucleoside triphosphate pyrophosphatase: IC762_00960, IC762_04125.
- CTP => CMP. CTP + H2O <=> CMP + Diphosphate (R00515, EC 3.6.1.9, 3.6.1.-). Catalysed by nucleoside triphosphate diphosphatase: mazG; nucleoside triphosphate pyrophosphatase: IC762_00960, IC762_04125.
- XTP => Xanthosine 5'-phosphate. XTP + H2O <=> Xanthosine 5'-phosphate + Diphosphate (R02720, EC 3.6.1.66). Catalysed by XTP/dITP diphosphohydrolase: rdgB (IC762_00795).
- dIDP <=> dITP. ATP + dIDP <=> ADP + dITP (R03530, EC 2.7.4.6). Catalysed by nucleoside-diphosphate kinase: ndk.
- dITP => 2'-Deoxyinosine 5'-phosphate. dITP + H2O <=> 2'-Deoxyinosine 5'-phosphate + Diphosphate (R03531, EC 3.6.1.66). Catalysed by XTP/dITP diphosphohydrolase: rdgB.
- 2'-Deoxyinosine 5'-phosphate => Deoxyinosine. 2'-Deoxyinosine 5'-phosphate + H2O <=> Deoxyinosine + Orthophosphate (R12958, EC 3.1.3.5, 3.1.3.89). Catalysed by 5'-nucleotidase: IC762_09585; 5'/3'-nucleotidase: surE; 5'-nucleotidase: IC762_27180.
- IDP <=> ITP. ATP + IDP <=> ADP + ITP (R00722, EC 2.7.4.6). Catalysed by nucleoside-diphosphate kinase: ndk.
- dAMP <=> dADP. ATP + dAMP <=> ADP + dADP (R01547, EC 2.7.4.3). Catalysed by adenylate kinase: IC762_21885.
- dAMP => Deoxyadenosine. dAMP + H2O <=> Deoxyadenosine + Orthophosphate (R02088, EC 3.1.3.5, 3.1.3.89). Catalysed by 5'-nucleotidase: IC762_09585; 5'/3'-nucleotidase: surE; 5'-nucleotidase: IC762_27180.

Modules complete in this genome
- Adenine ribonucleotide biosynthesis, IMP => ADP,ATP (M00049)
- Guanine ribonucleotide biosynthesis, IMP => GDP,GTP (M00050)
- Pyrimidine ribonucleotide biosynthesis, UMP => UDP/UTP,CDP/CTP (M00052)
- Adenine ribonucleotide degradation, AMP => Urate (M00958)
